A KEGG organism pathway
Organism: Bartonella grahamii (Prokaryotes > Bacteria > Alphaproteobacteria > Bartonella)
Derived from the reference map by orthology, which does not show that the pathway is active here.

[Reaction sequence 1]
1) UMP <=> UDP. ATP + UMP <=> ADP + UDP (R00158, EC 2.7.4.22). Catalysed by uridylate kinase: pyrH (Bgr_07080).
2) UDP <=> UTP. ATP + UDP <=> ADP + UTP (R00156, EC 2.7.4.6). Catalysed by nucleoside-diphosphate kinase: ndk (Bgr_06360).
3) UTP => CTP. ATP + UTP + Ammonia <=> ADP + Orthophosphate + CTP (R00571, EC 6.3.4.2). Catalysed by CTP synthase: pyrG (Bgr_06520). Alternatively: ATP + UTP + L-Glutamine + H2O <=> ADP + Orthophosphate + CTP + L-Glutamate (R00573, EC 6.3.4.2). Catalysed by CTP synthase: pyrG.
4) CTP <=> CDP. ATP + CDP <=> ADP + CTP (R00570, EC 2.7.4.6). Catalysed by nucleoside-diphosphate kinase: ndk.

[Reaction sequence 2]
1) Pantothenate => D-4'-Phosphopantothenate. ATP + Pantothenate <=> ADP + D-4'-Phosphopantothenate (R03018, EC 2.7.1.33). Catalysed by type I pantothenate kinase: coaA (Bgr_02150).
2) D-4'-Phosphopantothenate => (R)-4'-Phosphopantothenoyl-L-cysteine. CTP + D-4'-Phosphopantothenate + L-Cysteine <=> CMP + Diphosphate + (R)-4'-Phosphopantothenoyl-L-cysteine (R04231, EC 6.3.2.5). Catalysed by phosphopantothenoylcysteine decarboxylase / phosphopantothenate---cysteine ligase: dfp (Bgr_00350).
3) (R)-4'-Phosphopantothenoyl-L-cysteine => Pantetheine 4'-phosphate. (R)-4'-Phosphopantothenoyl-L-cysteine <=> Pantetheine 4'-phosphate + CO2 (R03269, EC 4.1.1.36). Catalysed by phosphopantothenoylcysteine decarboxylase / phosphopantothenate---cysteine ligase: dfp.
4) Pantetheine 4'-phosphate => Dephospho-CoA. ATP + Pantetheine 4'-phosphate <=> Diphosphate + Dephospho-CoA (R03035, EC 2.7.7.3). Catalysed by pantetheine-phosphate adenylyltransferase: coaD (Bgr_12360).
5) Dephospho-CoA => CoA. ATP + Dephospho-CoA <=> ADP + CoA (R00130, EC 2.7.1.24). Catalysed by dephospho-CoA kinase: coaE (Bgr_00040).

[Reaction sequence 3]
1) IMP => N6-(1,2-Dicarboxyethyl)-AMP. GTP + IMP + L-Aspartate <=> GDP + Orthophosphate + N6-(1,2-Dicarboxyethyl)-AMP (R01135, EC 6.3.4.4). Catalysed by adenylosuccinate synthase: purA (Bgr_03860).
2) N6-(1,2-Dicarboxyethyl)-AMP => AMP. N6-(1,2-Dicarboxyethyl)-AMP <=> Fumarate + AMP (R01083, EC 4.3.2.2). Catalysed by adenylosuccinate lyase: purB (Bgr_11960).
3) AMP => ADP. ATP + AMP <=> 2 ADP (R00127, EC 2.7.4.3). Catalysed by adenylate kinase: adk (Bgr_13050).
4) ADP => ATP. ATP + NDP <=> ADP + Nucleoside triphosphate (R00331, EC 2.7.4.6). Catalysed by nucleoside-diphosphate kinase: ndk.

[Reaction sequence 4]
1) Tetrahydrofolate => 5,10-Methylenetetrahydrofolate. 5,10-Methylenetetrahydrofolate + Glycine + H2O <=> Tetrahydrofolate + L-Serine (R00945, EC 2.1.2.1). Catalysed by glycine hydroxymethyltransferase: glyA (Bgr_11490).
2) 5,10-Methylenetetrahydrofolate <=> 5,10-Methenyltetrahydrofolate. 5,10-Methylenetetrahydrofolate + NADP+ <=> 5,10-Methenyltetrahydrofolate + NADPH (R01220, EC 1.5.1.5). Catalysed by methylenetetrahydrofolate dehydrogenase (NADP+) / methenyltetrahydrofolate cyclohydrolase: folD (Bgr_04240).
3) 5,10-Methenyltetrahydrofolate <=> 10-Formyltetrahydrofolate. 5,10-Methenyltetrahydrofolate + H2O <=> 10-Formyltetrahydrofolate + H+ (R01655, EC 3.5.4.9). Catalysed by methylenetetrahydrofolate dehydrogenase (NADP+) / methenyltetrahydrofolate cyclohydrolase: folD.
4) 10-Formyltetrahydrofolate => Tetrahydrofolate. Tetrahydrofolate + Formate + ATP <=> ADP + Orthophosphate + 10-Formyltetrahydrofolate (R00943, EC 6.3.4.3). Catalysed by formate--tetrahydrofolate ligase: fhs (Bgr_01330).

[Reaction sequence 5]
1) Octanoyl-[acp] => [Lipoyl-carrier protein E2]-N6-octanoyl-L-lysine. Octanoyl-[acp] + Lipoyl-carrier protein E2 <=> [Lipoyl-carrier protein E2]-N6-octanoyl-L-lysine + Acyl-carrier protein (R12427, EC 2.3.1.181). Catalysed by lipoyl(octanoyl) transferase: lipB (Bgr_12620).
2) [Lipoyl-carrier protein E2]-N6-octanoyl-L-lysine => Enzyme N6-(dihydrolipoyl)lysine. [Lipoyl-carrier protein E2]-N6-octanoyl-L-lysine + [Fe-S] cluster scaffold protein carrying a [4Fe-4S]2+ cluster + 2 S-Adenosyl-L-methionine + 2 Reduced [2Fe-2S] ferredoxin + 8 H+ <=> Enzyme N6-(dihydrolipoyl)lysine + [Fe-S] cluster scaffold protein + 2 Hydrogen sulfide + 4 Fe2+ + 2 L-Methionine + 2 5'-Deoxyadenosine + 2 Oxidized [2Fe-2S] ferredoxin (R12423, EC 2.8.1.8). Catalysed by lipoyl synthase: lipA (Bgr_06620).
3) From the substrate of step 1: Octanoyl-[acp] => [Glycine cleavage system H]-N6-octanoyl-L-lysine. Octanoyl-[acp] + Glycine cleavage system H <=> [Glycine cleavage system H]-N6-octanoyl-L-lysine + Acyl-carrier protein (R12428, EC 2.3.1.181). Catalysed by lipoyl(octanoyl) transferase: lipB.
4) [Glycine cleavage system H]-N6-octanoyl-L-lysine => Dihydrolipoylprotein. [Glycine cleavage system H]-N6-octanoyl-L-lysine + [Fe-S] cluster scaffold protein carrying a [4Fe-4S]2+ cluster + 2 S-Adenosyl-L-methionine + 2 Reduced [2Fe-2S] ferredoxin + 8 H+ <=> Dihydrolipoylprotein + [Fe-S] cluster scaffold protein + 2 Hydrogen sulfide + 4 Fe2+ + 2 L-Methionine + 2 5'-Deoxyadenosine + 2 Oxidized [2Fe-2S] ferredoxin (R12424, EC 2.8.1.8). Catalysed by lipoyl synthase: lipA.

[Reaction sequence 6]
1) L-Glutamate => gamma-L-Glutamyl-L-cysteine. ATP + L-Glutamate + L-Cysteine <=> ADP + Orthophosphate + gamma-L-Glutamyl-L-cysteine (R00894, EC 6.3.2.2). Catalysed by glutamate---cysteine ligase: gshA (Bgr_04280).
2) gamma-L-Glutamyl-L-cysteine => Glutathione. ATP + gamma-L-Glutamyl-L-cysteine + Glycine <=> ADP + Orthophosphate + Glutathione (R00497, EC 6.3.2.3). Catalysed by glutathione synthase: gshB (Bgr_02500).

[Reaction sequence 7 (genes listed for only part of it)]
1) GTP => 2,5-Diamino-6-(5-phospho-D-ribosylamino)pyrimidin-4(3H)-one. GTP + 4 H2O <=> Formate + 2,5-Diamino-6-(5-phospho-D-ribosylamino)pyrimidin-4(3H)-one + 2 Orthophosphate (R00425, EC 3.5.4.25). Catalysed by 3,4-dihydroxy 2-butanone 4-phosphate synthase / GTP cyclohydrolase II: ribA (Bgr_04650).
2) 2,5-Diamino-6-(5-phospho-D-ribosylamino)pyrimidin-4(3H)-one => 5-Amino-6-(5'-phosphoribosylamino)uracil. 2,5-Diamino-6-(5-phospho-D-ribosylamino)pyrimidin-4(3H)-one + H2O <=> 5-Amino-6-(5'-phosphoribosylamino)uracil + Ammonia (R03459, EC 3.5.4.26). Catalysed by diaminohydroxyphosphoribosylaminopyrimidine deaminase / 5-amino-6-(5-phosphoribosylamino)uracil reductase: ribD (Bgr_11470).
3) 5-Amino-6-(5'-phosphoribosylamino)uracil => 5-Amino-6-(5'-phospho-D-ribitylamino)uracil. 5-Amino-6-(5'-phospho-D-ribitylamino)uracil + NADP+ <=> 5-Amino-6-(5'-phosphoribosylamino)uracil + NADPH + H+ (R03458, EC 1.1.1.193). Catalysed by diaminohydroxyphosphoribosylaminopyrimidine deaminase / 5-amino-6-(5-phosphoribosylamino)uracil reductase: ribD.
4) 5-Amino-6-(5'-phospho-D-ribitylamino)uracil => 5-Amino-6-(1-D-ribitylamino)uracil. Reaction R07280. No gene is listed for this step.
5) New starting compound: D-Ribulose 5-phosphate => L-3,4-Dihydroxybutan-2-one 4-phosphate. D-Ribulose 5-phosphate <=> L-3,4-Dihydroxybutan-2-one 4-phosphate + Formate (R07281, EC 4.1.99.12). Catalysed by 3,4-dihydroxy 2-butanone 4-phosphate synthase / GTP cyclohydrolase II: ribA.
6) 5-Amino-6-(1-D-ribitylamino)uracil + L-3,4-Dihydroxybutan-2-one 4-phosphate => 6,7-Dimethyl-8-(D-ribityl)lumazine. 5-Amino-6-(1-D-ribitylamino)uracil + L-3,4-Dihydroxybutan-2-one 4-phosphate <=> 6,7-Dimethyl-8-(D-ribityl)lumazine + 2 H2O + Orthophosphate (R04457, EC 2.5.1.78). Catalysed by 6,7-dimethyl-8-ribityllumazine synthase: ribH (Bgr_11450).
7) 6,7-Dimethyl-8-(D-ribityl)lumazine => Riboflavin. 2 6,7-Dimethyl-8-(D-ribityl)lumazine <=> Riboflavin + 5-Amino-6-(1-D-ribitylamino)uracil (R00066, EC 2.5.1.9). Catalysed by riboflavin synthase: ribE (Bgr_11460).
8) Riboflavin => FMN. ATP + Riboflavin <=> ADP + FMN (R00549, EC 2.7.1.26). Catalysed by riboflavin kinase / FMN adenylyltransferase: ribF (Bgr_14760).
9) FMN => FAD. ATP + FMN <=> Diphosphate + FAD (R00161, EC 2.7.7.2). Catalysed by riboflavin kinase / FMN adenylyltransferase: ribF.

[Reaction sequence 8 (genes listed for only part of it)]
1) Malonyl-[acyl-carrier protein] => Malonyl-[acp] methyl ester. Reaction R09543. No gene is listed for this step.
2) Malonyl-[acp] methyl ester => 3-Ketoglutaryl-[acp] methyl ester. Malonyl-[acp] methyl ester + Malonyl-[acyl-carrier protein] <=> 3-Ketoglutaryl-[acp] methyl ester + CO2 + Acyl-carrier protein (R10115, EC 2.3.1.179, 2.3.1.41). Catalysed by 3-oxoacyl-[acyl-carrier-protein] synthase I: fabB (Bgr_01280); 3-oxoacyl-[acyl-carrier-protein] synthase II: fabF1 (Bgr_06200), fabF2 (Bgr_11580), fabF3 (Bgr_11590).
3) 3-Ketoglutaryl-[acp] methyl ester => 3-Hydroxyglutaryl-[acp] methyl ester. 3-Ketoglutaryl-[acp] methyl ester + NADPH + H+ <=> 3-Hydroxyglutaryl-[acp] methyl ester + NADP+ (R10116, EC 1.1.1.100). Catalysed by 3-oxoacyl-[acyl-carrier protein] reductase: fabG (Bgr_06180).
4) 3-Hydroxyglutaryl-[acp] methyl ester => Enoylglutaryl-[acp] methyl ester. 3-Hydroxyglutaryl-[acp] methyl ester <=> Enoylglutaryl-[acp] methyl ester + H2O (R10117, EC 4.2.1.59). Catalysed by 3-hydroxyacyl-[acyl-carrier-protein] dehydratase: fabZ (Bgr_07140).
5) Enoylglutaryl-[acp] methyl ester => Glutaryl-[acp] methyl ester. Enoylglutaryl-[acp] methyl ester + NADPH + H+ <=> Glutaryl-[acp] methyl ester + NADP+ (R10118, EC 1.3.1.10). Catalysed by enoyl-[acyl-carrier protein] reductase I: fabI1 (Bgr_01270), fabI2 (Bgr_04630).
6) Glutaryl-[acp] methyl ester => 3-Ketopimeloyl-[acp] methyl ester. Glutaryl-[acp] methyl ester + Malonyl-[acyl-carrier protein] <=> 3-Ketopimeloyl-[acp] methyl ester + CO2 + Acyl-carrier protein (R10119, EC 2.3.1.179, 2.3.1.41). Catalysed by 3-oxoacyl-[acyl-carrier-protein] synthase I: fabB; 3-oxoacyl-[acyl-carrier-protein] synthase II: fabF1, fabF2, fabF3.
7) 3-Ketopimeloyl-[acp] methyl ester => 3-Hydroxypimeloyl-[acp] methyl ester. 3-Ketopimeloyl-[acp] methyl ester + NADPH + H+ <=> 3-Hydroxypimeloyl-[acp] methyl ester + NADP+ (R10120, EC 1.1.1.100). Catalysed by 3-oxoacyl-[acyl-carrier protein] reductase: fabG.
8) 3-Hydroxypimeloyl-[acp] methyl ester => Enoylpimeloyl-[acp] methyl ester. 3-Hydroxypimeloyl-[acp] methyl ester <=> Enoylpimeloyl-[acp] methyl ester + H2O (R10121, EC 4.2.1.59). Catalysed by 3-hydroxyacyl-[acyl-carrier-protein] dehydratase: fabZ.
9) Enoylpimeloyl-[acp] methyl ester => Pimeloyl-[acyl-carrier protein] methyl ester. Enoylpimeloyl-[acp] methyl ester + NADPH + H+ <=> Pimeloyl-[acyl-carrier protein] methyl ester + NADP+ (R10122, EC 1.3.1.10). Catalysed by enoyl-[acyl-carrier protein] reductase I: fabI1, fabI2.
10) Pimeloyl-[acyl-carrier protein] methyl ester => Pimeloyl-[acyl-carrier protein]. Reaction R09725. No gene is listed for this step.

[Reaction sequence 9]
1) L-Glutamine => Carbamoyl phosphate. 2 ATP + L-Glutamine + HCO3- + H2O <=> 2 ADP + Orthophosphate + L-Glutamate + Carbamoyl phosphate (R00575, EC 6.3.5.5). Catalysed by carbamoyl-phosphate synthase large subunit: carB (Bgr_05610); carbamoyl-phosphate synthase small subunit: carA (Bgr_14300).
2) Carbamoyl phosphate => N-Carbamoyl-L-aspartate. Carbamoyl phosphate + L-Aspartate <=> Orthophosphate + N-Carbamoyl-L-aspartate (R01397, EC 2.1.3.2). Catalysed by aspartate carbamoyltransferase catalytic subunit: pyrB (Bgr_11110).
3) N-Carbamoyl-L-aspartate => (S)-Dihydroorotate. (S)-Dihydroorotate + H2O <=> N-Carbamoyl-L-aspartate (R01993, EC 3.5.2.3). Catalysed by dihydroorotase: pyrC1 (Bgr_06000), pyrC2 (Bgr_11120).
4) (S)-Dihydroorotate => Orotate. (S)-Dihydroorotate + Quinone <=> Orotate + Hydroquinone (R01868, EC 1.3.5.2). Catalysed by dihydroorotate dehydrogenase: pyrD (Bgr_03960).
5) Orotate + 5-Phospho-alpha-D-ribose 1-diphosphate => Orotidine 5'-phosphate. Orotidine 5'-phosphate + Diphosphate <=> Orotate + 5-Phospho-alpha-D-ribose 1-diphosphate (R01870, EC 2.4.2.10). Catalysed by orotate phosphoribosyltransferase: pyrE (Bgr_05880).
6) Orotidine 5'-phosphate => UMP. Orotidine 5'-phosphate <=> UMP + CO2 (R00965, EC 4.1.1.23). Catalysed by orotidine-5'-phosphate decarboxylase: pyrF (Bgr_15350).

[Reaction sequence 10 (genes listed for only part of it)]
1) Chorismate <=> 4-Hydroxybenzoate. 4-Hydroxybenzoate + Pyruvate <=> Chorismate (R01302, EC 4.1.3.40). Catalysed by chorismate lyase: ubiC (Bgr_14280).
2) 4-Hydroxybenzoate + all-trans-Polyprenyl diphosphate => 4-Hydroxy-3-polyprenylbenzoate. all-trans-Polyprenyl diphosphate + 4-Hydroxybenzoate <=> 4-Hydroxy-3-polyprenylbenzoate + Diphosphate (R05000, EC 2.5.1.39). Catalysed by 4-hydroxybenzoate polyprenyltransferase: ubiA (Bgr_04600).
3) 4-Hydroxy-3-polyprenylbenzoate => 2-Polyprenylphenol. Reaction R04985. No gene is listed for this step.
4) 2-Polyprenylphenol => 2-Polyprenyl-6-hydroxyphenol. Reaction R08768. No gene is listed for this step.
5) 2-Polyprenyl-6-hydroxyphenol => 2-Polyprenyl-6-methoxyphenol. 2-Polyprenyl-6-hydroxyphenol + S-Adenosyl-L-methionine <=> 2-Polyprenyl-6-methoxyphenol + S-Adenosyl-L-homocysteine (R08769, EC 2.1.1.222). Catalysed by 2-polyprenyl-6-hydroxyphenyl methylase / 3-demethylubiquinone-9 3-methyltransferase: ubiG (Bgr_04340).
6) 2-Polyprenyl-6-methoxyphenol => 2-Methoxy-6-all-trans-polyprenyl-1,4-benzoquinol. 2-Polyprenyl-6-methoxyphenol + Oxygen <=> 2-Methoxy-6-all-trans-polyprenyl-1,4-benzoquinol + H2O (R12658, EC 1.14.13.-). Catalysed by 2-octaprenyl-6-methoxyphenol hydroxylase: ubiH (Bgr_10740), Bgr_19040.
7) 2-Methoxy-6-all-trans-polyprenyl-1,4-benzoquinol => 5-Methoxy-2-methyl-3-(all-trans-polyprenyl)benzene-1,4-diol. S-Adenosyl-L-methionine + 2-Methoxy-6-all-trans-polyprenyl-1,4-benzoquinol <=> S-Adenosyl-L-homocysteine + 5-Methoxy-2-methyl-3-(all-trans-polyprenyl)benzene-1,4-diol (R09737, EC 2.1.1.201). Catalysed by demethylmenaquinone methyltransferase / 2-methoxy-6-polyprenyl-1,4-benzoquinol methylase: ubiE (Bgr_00370).
8) 5-Methoxy-2-methyl-3-(all-trans-polyprenyl)benzene-1,4-diol => 3-Demethylubiquinol. Reaction R12067. No gene is listed for this step.
9) 3-Demethylubiquinol => Ubiquinol. S-Adenosyl-L-methionine + 3-Demethylubiquinol <=> S-Adenosyl-L-homocysteine + Ubiquinol (R12657, EC 2.1.1.64). Catalysed by 2-polyprenyl-6-hydroxyphenyl methylase / 3-demethylubiquinone-9 3-methyltransferase: ubiG.

[Reaction sequence 11 (genes listed for only part of it)]
1) D-Erythrose 4-phosphate <=> 4-Phospho-D-erythronate. Reaction R01825. No gene is listed for this step.
2) 4-Phospho-D-erythronate <=> 2-Oxo-3-hydroxy-4-phosphobutanoate. Reaction R04210. No gene is listed for this step.
3) 2-Oxo-3-hydroxy-4-phosphobutanoate <=> O-Phospho-4-hydroxy-L-threonine. O-Phospho-4-hydroxy-L-threonine + 2-Oxoglutarate <=> 2-Oxo-3-hydroxy-4-phosphobutanoate + L-Glutamate (R05085, EC 2.6.1.52). Catalysed by phosphoserine aminotransferase: serC (Bgr_03850).
4) O-Phospho-4-hydroxy-L-threonine => 2-Amino-3-oxo-4-phosphonooxybutyrate. O-Phospho-4-hydroxy-L-threonine + NAD+ <=> 2-Amino-3-oxo-4-phosphonooxybutyrate + NADH + H+ (R05681, EC 1.1.1.262). Catalysed by 4-hydroxythreonine-4-phosphate dehydrogenase: pdxA (Bgr_06240).
5) 2-Amino-3-oxo-4-phosphonooxybutyrate => 3-Amino-2-oxopropyl phosphate. 2-Amino-3-oxo-4-phosphonooxybutyrate <=> 3-Amino-2-oxopropyl phosphate + CO2 (R07406, EC 1.1.1.262). Catalysed by 4-hydroxythreonine-4-phosphate dehydrogenase: pdxA.
6) 3-Amino-2-oxopropyl phosphate => Pyridoxine phosphate. 3-Amino-2-oxopropyl phosphate + 1-Deoxy-D-xylulose 5-phosphate <=> Pyridoxine phosphate + Orthophosphate + 2 H2O (R05838, EC 2.6.99.2). Catalysed by pyridoxine 5-phosphate synthase: pdxJ (Bgr_13610).
7) Pyridoxine phosphate => Pyridoxal phosphate. Pyridoxine phosphate + Oxygen <=> Hydrogen peroxide + Pyridoxal phosphate (R00278, EC 1.4.3.5). Catalysed by pyridoxamine 5'-phosphate oxidase: pdxH (Bgr_04610).

[Reaction sequence 12 (genes listed for only part of it)]
1) Sulfur-carrier protein => Adenylyl-[sulfur-carrier protein]. Reaction R07459. No gene is listed for this step.
2) Adenylyl-[sulfur-carrier protein] => Thiocarboxy-[sulfur-carrier protein]. Reaction R07461. No gene is listed for this step.
3) New starting compound: Glycine => Iminoglycine. Glycine + Oxygen <=> Iminoglycine + Hydrogen peroxide (R07463, EC 1.4.3.19). Catalysed by glycine oxidase: thiO (Bgr_05710).
4) 1-Deoxy-D-xylulose 5-phosphate + Iminoglycine + Thiocarboxy-[sulfur-carrier protein] => 2-[(2R,5Z)-2-Carboxy-4-methylthiazol-5(2H)-ylidene]ethyl phosphate. 1-Deoxy-D-xylulose 5-phosphate + Iminoglycine + Thiocarboxy-[sulfur-carrier protein] <=> 2-[(2R,5Z)-2-Carboxy-4-methylthiazol-5(2H)-ylidene]ethyl phosphate + Sulfur-carrier protein + 2 H2O (R10247, EC 2.8.1.10). Catalysed by thiazole synthase: thiG (Bgr_05690).
5) 2-[(2R,5Z)-2-Carboxy-4-methylthiazol-5(2H)-ylidene]ethyl phosphate => 2-(2-Carboxy-4-methylthiazol-5-yl)ethyl phosphate. Reaction R09977. No gene is listed for this step.
6) New starting compound: Aminoimidazole ribotide => 4-Amino-2-methyl-5-(phosphooxymethyl)pyrimidine. Aminoimidazole ribotide + S-Adenosyl-L-methionine <=> 4-Amino-2-methyl-5-(phosphooxymethyl)pyrimidine + 5'-Deoxyadenosine + L-Methionine + Formate + CO (R03472, EC 4.1.99.17). Catalysed by phosphomethylpyrimidine synthase: thiC (Bgr_05720).
7) 4-Amino-2-methyl-5-(phosphooxymethyl)pyrimidine => 4-Amino-5-hydroxymethyl-2-methylpyrimidine diphosphate. ATP + 4-Amino-2-methyl-5-(phosphooxymethyl)pyrimidine <=> ADP + 4-Amino-5-hydroxymethyl-2-methylpyrimidine diphosphate (R04509, EC 2.7.4.7). Catalysed by hydroxymethylpyrimidine/phosphomethylpyrimidine kinase: thiD1 (Bgr_05670), thiD2 (Bgr_19900).
8) 4-Amino-5-hydroxymethyl-2-methylpyrimidine diphosphate + 2-(2-Carboxy-4-methylthiazol-5-yl)ethyl phosphate => Thiamin monophosphate. 4-Amino-5-hydroxymethyl-2-methylpyrimidine diphosphate + 2-(2-Carboxy-4-methylthiazol-5-yl)ethyl phosphate <=> Thiamin monophosphate + Diphosphate + CO2 (R10712, EC 2.5.1.3). Catalysed by thiamine-phosphate pyrophosphorylase: thiE1 (Bgr_05680), thiE2 (Bgr_18340).
9) Thiamin monophosphate => Thiamin diphosphate. Reaction R00617. No gene is listed for this step.

[Reaction sequence 13 (genes listed for only part of it)]
1) L-Valine <=> 3-Methyl-2-oxobutanoic acid. L-Valine + 2-Oxoglutarate <=> 3-Methyl-2-oxobutanoic acid + L-Glutamate (R01214, EC 2.6.1.42). Catalysed by branched-chain amino acid aminotransferase: ilvE (Bgr_12240).
2) 3-Methyl-2-oxobutanoic acid => 2-Dehydropantoate. 5,10-Methylenetetrahydrofolate + 3-Methyl-2-oxobutanoic acid + H2O <=> Tetrahydrofolate + 2-Dehydropantoate (R01226, EC 2.1.2.11). Catalysed by 3-methyl-2-oxobutanoate hydroxymethyltransferase: panB (Bgr_05960).
3) 2-Dehydropantoate => (R)-Pantoate. Reaction R02472. No gene is listed for this step.
4) New starting compound: L-Aspartate => beta-Alanine. Reaction R00489. No gene is listed for this step.
5) (R)-Pantoate + beta-Alanine => Pantothenate. ATP + (R)-Pantoate + beta-Alanine <=> AMP + Diphosphate + Pantothenate (R02473, EC 6.3.2.1). Catalysed by pantoate--beta-alanine ligase: panC (Bgr_05950).

[Further reactions]
Hydrogenobyrinate a,c diamide => Cob(II)yrinate a,c diamide. Hydrogenobyrinate a,c diamide + Cobalt ion + ATP + H2O <=> Cob(II)yrinate a,c diamide + Orthophosphate + ADP + H+ (R05227, EC 6.6.1.2). Catalysed by cobaltochelatase CobS: cobS (Bgr_19470); cobaltochelatase CobT: cobT2 (Bgr_19480).
L-Glutamate => L-Glutamyl-tRNA(Glu). tRNA(Glu) + L-Glutamate + ATP <=> L-Glutamyl-tRNA(Glu) + Diphosphate + AMP (R05578, EC 6.1.1.17). Catalysed by glutamyl-tRNA synthetase: gltX1 (Bgr_07240), gltX2 (Bgr_07310).
Demethylmenaquinol => Menaquinol. Demethylmenaquinol + S-Adenosyl-L-methionine <=> Menaquinol + S-Adenosyl-L-homocysteine (R09736, EC 2.1.1.163). Catalysed by demethylmenaquinone methyltransferase / 2-methoxy-6-polyprenyl-1,4-benzoquinol methylase: ubiE.
Dimethylbenzimidazole => N1-(5-Phospho-alpha-D-ribosyl)-5,6-dimethylbenzimidazole. Nicotinate D-ribonucleotide + Dimethylbenzimidazole <=> Nicotinate + N1-(5-Phospho-alpha-D-ribosyl)-5,6-dimethylbenzimidazole + H+ (R04148, EC 2.4.2.21). Catalysed by nicotinate-nucleotide--dimethylbenzimidazole phosphoribosyltransferase: cobT1 (Bgr_11220).
Nicotinate D-ribonucleotide => Deamino-NAD+. ATP + Nicotinate D-ribonucleotide <=> Diphosphate + Deamino-NAD+ (R03005, EC 2.7.7.18). Catalysed by nicotinate-nucleotide adenylyltransferase: nadD (Bgr_01680).
Deamino-NAD+ => NAD+. ATP + Deamino-NAD+ + Ammonia <=> AMP + Diphosphate + NAD+ (R00189, EC 6.3.1.5). Catalysed by NAD+ synthase: nadE (Bgr_07300).
Dihydropteroate => Dihydrofolate. ATP + Dihydropteroate + L-Glutamate <=> ADP + Orthophosphate + Dihydrofolate (R02237, EC 6.3.2.12, 6.3.2.17). Catalysed by dihydrofolate synthase / folylpolyglutamate synthase: folC (Bgr_00320).
Dihydrofolate <=> Tetrahydrofolate. Tetrahydrofolate + NAD+ <=> Dihydrofolate + NADH + H+ (R00936, EC 1.5.1.3). Catalysed by dihydrofolate reductase: folA (Bgr_13720).
Dihydrofolate <=> Tetrahydrofolate. Tetrahydrofolate + NADP+ <=> Dihydrofolate + NADPH + H+ (R00939, EC 1.5.1.3). Catalysed by dihydrofolate reductase: folA.
D-Glucose 1-phosphate => UDP-glucose. UTP + D-Glucose 1-phosphate <=> Diphosphate + UDP-glucose (R00289, EC 2.7.7.9). Catalysed by UTP--glucose-1-phosphate uridylyltransferase: galU (Bgr_01840).
Thiamine => Thiamin diphosphate. ATP + Thiamine <=> AMP + Thiamin diphosphate (R00619, EC 2.7.6.2). Catalysed by thiamine pyrophosphokinase: Bgr_18630.
3-Aminopropanal => beta-Alanine. 3-Aminopropanal + NAD+ + H2O <=> beta-Alanine + NADH + H+ (R00904, EC 1.2.1.3). Catalysed by aldehyde dehydrogenase (NAD+): aldA (Bgr_03900).
Heme => Heme O. Heme + H2O + trans,trans-Farnesyl diphosphate <=> Heme O + Diphosphate (R07411, EC 2.5.1.141). Catalysed by heme o synthase: cyoE (Bgr_04720).
Heme O => Heme A. Heme O + H2O + 2 Acceptor <=> Heme A + 2 Reduced acceptor (R07412, EC 1.17.99.9). Catalysed by heme a synthase: Bgr_11510.
GTP => 7,8-Dihydroneopterin 3'-triphosphate. GTP + H2O <=> 7,8-Dihydroneopterin 3'-triphosphate + Formate (R00424, EC 3.5.4.16). Catalysed by GTP cyclohydrolase IA: folE (Bgr_11330).
4-Methyl-5-(2-phosphooxyethyl)thiazole + 4-Amino-5-hydroxymethyl-2-methylpyrimidine diphosphate => Thiamin monophosphate. 4-Amino-5-hydroxymethyl-2-methylpyrimidine diphosphate + 4-Methyl-5-(2-phosphooxyethyl)thiazole <=> Diphosphate + Thiamin monophosphate (R03223, EC 2.5.1.3). Catalysed by thiamine-phosphate pyrophosphorylase: thiE1, thiE2.
NAD+ => NADP+. ATP + NAD+ <=> ADP + NADP+ (R00104, EC 2.7.1.23). Catalysed by NAD+ kinase: Bgr_07330.
Dihydrofolate <=> Folate. Dihydrofolate + NAD+ <=> Folate + NADH + H+ (R02235, EC 1.5.1.3). Catalysed by dihydrofolate reductase: folA.
Folate => Tetrahydrofolate. Tetrahydrofolate + 2 NAD+ <=> Folate + 2 NADH + 2 H+ (R00937, EC 1.5.1.3). Catalysed by dihydrofolate reductase: folA.
Tetrahydrofolate <=> THF-L-glutamate. ATP + Tetrahydrofolate + L-Glutamate <=> ADP + Orthophosphate + THF-L-glutamate (R00942, EC 6.3.2.17). Catalysed by dihydrofolate synthase / folylpolyglutamate synthase: folC.
Folate => Tetrahydrofolate. Tetrahydrofolate + 2 NADP+ <=> Folate + 2 NADPH + 2 H+ (R00940, EC 1.5.1.3). Catalysed by dihydrofolate reductase: folA.
Dihydrofolate <=> Folate. Dihydrofolate + NADP+ <=> Folate + NADPH + H+ (R02236, EC 1.5.1.3). Catalysed by dihydrofolate reductase: folA.
4-Amino-5-hydroxymethyl-2-methylpyrimidine => 4-Amino-2-methyl-5-(phosphooxymethyl)pyrimidine. ATP + 4-Amino-5-hydroxymethyl-2-methylpyrimidine <=> ADP + 4-Amino-2-methyl-5-(phosphooxymethyl)pyrimidine (R03471, EC 2.7.1.49). Catalysed by hydroxymethylpyrimidine/phosphomethylpyrimidine kinase: thiD1, thiD2.
Enzyme N6-(dihydrolipoyl)lysine <=> Enzyme N6-(lipoyl)lysine. Enzyme N6-(dihydrolipoyl)lysine + NAD+ <=> Enzyme N6-(lipoyl)lysine + NADH + H+ (R07618, EC 1.8.1.4). Catalysed by dihydrolipoyl dehydrogenase: pdhD1 (Bgr_06610), pdhD2 (Bgr_20100).
L-Methionine => S-Adenosyl-L-methionine. Orthophosphate + Diphosphate + S-Adenosyl-L-methionine <=> ATP + L-Methionine + H2O (R00177, EC 2.5.1.6). Catalysed by S-adenosylmethionine synthetase: metK (Bgr_02300).
Nicotinamide => Nicotinate. Nicotinamide + H2O <=> Nicotinate + Ammonia (R01268, EC 3.5.1.19). Catalysed by nicotinamidase/pyrazinamidase: pncA (Bgr_14140).
Nicotinate => Nicotinate D-ribonucleotide. Nicotinate D-ribonucleotide + Diphosphate + ADP + Orthophosphate <=> Nicotinate + 5-Phospho-alpha-D-ribose 1-diphosphate + ATP + H2O + H+ (R01724, EC 6.3.4.21). Catalysed by nicotinate phosphoribosyltransferase: pncB (Bgr_00820).
L-Cysteine => [Enzyme]-S-sulfanylcysteine. [Enzyme]-cysteine + L-Cysteine <=> [Enzyme]-S-sulfanylcysteine + L-Alanine (R07460, EC 2.8.1.7). Catalysed by cysteine desulfurase: nifS1 (Bgr_10620).
7,8-Dihydrobiopterin => Tetrahydrobiopterin. Tetrahydrobiopterin + NADP+ <=> 7,8-Dihydrobiopterin + NADPH + H+ (R11765, EC 1.5.1.3). Catalysed by dihydrofolate reductase: folA.
THF-polyglutamate <=> THF-polyglutamate. ATP + THF-polyglutamate(n) + L-Glutamate <=> ADP + Orthophosphate + THF-polyglutamate(n+1) (R04241, EC 6.3.2.17). Catalysed by dihydrofolate synthase / folylpolyglutamate synthase: folC.

Name of this pathway: Biosynthesis of cofactors - Bartonella grahamii
KEGG pathway bgr01240
Class: Pathway map

[Modules complete in this genome]
Adenine ribonucleotide biosynthesis, IMP => ADP,ATP (M00049)
Pyrimidine ribonucleotide biosynthesis, UMP => UDP/UTP,CDP/CTP (M00052)
C1-unit interconversion, prokaryotes (M00140)
Glutathione biosynthesis, glutamate => glutathione (M00118)
Coenzyme A biosynthesis, pantothenate => CoA (M00120)
Lipoic acid biosynthesis, plants and bacteria, octanoyl-ACP => dihydrolipoyl-E2/H (M00881)
